AGORA2 Clostridiales bacterium mt11: Alanine and aspartate metabolism
Organism: Clostridiales bacterium mt11
7 reactions and 10 genes.

reaction | equation | compartment | EC | gene rule | PMID
Alanine glyoxylate aminotransferase (irreversible) | L-alanine + glyoxylate -> Glycine + Pyruvate | cytosol | 2.6.1.44 | BN2005_RS08845 | -
Alanine Racemase | L-alanine <-> D-alanine | cytosol | 5.1.1.1 | BN2005_RS10945 or BN2005_RS13780 | -
D-alanine--D-alanine ligase (EC 6.3.2.4) | 2 D-alanine + ATP -> ADP + D-Alanyl-D-alanine + H+ + phosphate | cytosol | 6.3.2.4 | BN2005_RS01100 or BN2005_RS08945 | -
aspartase racemase | D-aspartate <-> L-aspartate | cytosol | 5.1.1.13 | BN2005_RS13780 | -
asparagine synthetase | L-aspartate + ATP + Ammonium -> AMP + L-asparagine + H+ + Diphosphate | cytosol | 6.3.1.1 | BN2005_RS08180 | -
L-Asparagine Amidohydrolase / Cyanoamino Acid Metabolism / Nitrogen Metabolism Ec:3.5.1.1 Ec:3.5.1.38 | L-asparagine + H2O -> L-aspartate + Ammonium | cytosol | 3.5.1.38 | BN2005_RS04205 | -
Aspartate Transaminase | 2-Oxoglutarate + L-aspartate <-> L-glutamate + Oxaloacetate | cytosol | 2.6.1.1 | (BN2005_RS07185 or BN2005_RS02405) or BN2005_RS02475 | -

Genes: BN2005_RS08845, BN2005_RS01100, BN2005_RS08945, BN2005_RS10945, BN2005_RS13780, BN2005_RS08180, BN2005_RS07185, BN2005_RS02405, BN2005_RS02475, BN2005_RS04205